output_orthofinder_from_IAI1 (PaulineGHG/aucomana): glyphosate degradation III
Organism: an organism or community that the file does not name
4 reactions and 4 genes.

- H2O + diphosphate → H+ + 2 phosphate in the cytosol. inorganic pyrophosphatase, encoded by EC042_4705.
- 5-phospho-α-D-ribose 1,2-cyclic phosphate + H2O → H+ + α-D-ribose 1,5-bisphosphate in the cytosol. phosphoribosyl 1,2-cyclic phosphodiesterase, encoded by EC042_4459.
- α-D-ribose 1,5-bisphosphate + ATP ⇌ 5-phospho-α-D-ribose 1-diphosphate + ADP in the cytosol. ribose 1,5-bisphosphokinase, encoded by EC042_4461.
- adenine + 5-phospho-α-D-ribose 1-diphosphate → AMP + diphosphate in the cytosol. adenine phosphoribosyltransferase, encoded by EC042_0507.